One subsystem of AGORA2 Staphylococcus aureus PPUKM 332 2009, a genome-scale metabolic model of Staphylococcus aureus PPUKM 332 2009, version 2.01: 10 reactions and 9 genes.

- 5-amino-1-(5-phospho-D-ribosyl)imidazole-4-carboxylate + proton → 5-amino-1-(5-phospho-D-ribosyl)imidazole + Carbon dioxide in the cytosol. 5aizc decarboxylase (EC 4.1.1.21), encoded by (C767_RS0105320 and C767_RS0105325) or C767_RS0105325 or C767_RS0105320.
- Adenosine + Water → Adenine + D-ribose in the cytosol. adenosine hydrolase (EC 3.2.2.8), encoded by C767_RS0101190.
- 2-deoxyadenosine + hydrogenphosphate ⇌ 2-Deoxy-D-ribose 1-phosphate + Adenine in the cytosol. Purine-Nucleoside Phosphorylase (Deoxyadenosine) (EC 2.4.2.1), encoded by C767_RS0111745 or C767_RS0100695.
- Deoxyguanosine + hydrogenphosphate ⇌ 2-Deoxy-D-ribose 1-phosphate + Guanine in the cytosol. Purine-Nucleoside Phosphorylase (Deoxyguanosine) (EC 2.4.2.1, 2.4.2.4), encoded by C767_RS0111745 or C767_RS0100695.
- Deoxyinosine + hydrogenphosphate ⇌ 2-Deoxy-D-ribose 1-phosphate + Hypoxanthine in the cytosol. Purine-Nucleoside Phosphorylase (Deoxyinosine) (EC 2.4.2.1, 2.4.2.4), encoded by C767_RS0100695 or C767_RS0111745.
- Inosine + hydrogenphosphate ⇌ Hypoxanthine + alpha-D-Ribose 1-phosphate in the cytosol. Purine-Nucleoside Phosphorylase (Inosine) (EC 2.4.2.1, 2.4.2.15), encoded by C767_RS0111745 or C767_RS0100695.
- Guanosine + hydrogenphosphate ⇌ Guanine + alpha-D-Ribose 1-phosphate in the cytosol. Purine-Nucleoside Phosphorylase (Guanosine) (EC 2.4.2.1, 2.4.2.15), encoded by C767_RS0111745 or C767_RS0100695.
- Water + IMP → Inosine + hydrogenphosphate in the cytosol. 5-Nucleotidase (IMP) (EC 3.1.3.5, 3.1.3.99), encoded by C767_RS0100155.
- 5-Phospho-alpha-D-ribose 1-diphosphate + Xanthine → Diphosphate + Xanthosine 5-phosphate in the cytosol. xanthine phosphoribosyltransferase (EC 2.4.2.22, 2.4.2.8), encoded by 1235276.3.445.peg.
- Diphosphate + Xanthosine 5-phosphate ⇌ 5-Phospho-alpha-D-ribose 1-diphosphate + Xanthine in the cytosol. Xanthine phosphoribosyltransferase, reversible (EC 2.4.2.22, 2.4.2.8), encoded by C767_RS0102760 or C767_RS0102150.

Subsystem: Purine catabolism